MetaCyc:guanosine ribonucleotides de novo biosynthesis in Arabidopsis thaliana
Subsystem of Model Exported from COBRA Toolbox (emilpaulitz/PCM), a genome-scale metabolic model of Arabidopsis thaliana. It holds 4 reactions and 10 genes.

reaction | equation | compartment | EC | gene rule | PMID
R00330: ATP:GDP phosphotransferase | Adenosine 5-triphosphate + Guanosine diphosphate -> Adenosine 5-diphosphate + Guanosine triphosphate | chloroplast | 2.7.4.6 | LOC104426190 | -
R00332: ATP:GMP phosphotransferase | Adenosine 5-triphosphate + GMP <-> Adenosine 5-diphosphate + Guanosine diphosphate + 2 H+, proton | chloroplast | 2.7.4.8 | AT3G06200 | -
R01130: IMP:NAD+ oxidoreductase | H2O, water + NAD+ + H+, proton + Inosine 5-Monophosphate <-> NADH + Xanthosine 5'-phosphate | chloroplast | 1.1.1.205 | GRMZM2G035042_T01.CDS | -
R01231: xanthosine-5'-phosphate:L-glutamine amido-ligase (AMP-forming) | H2O, water + Adenosine 5-triphosphate + Glutamine + Xanthosine 5'-phosphate -> Diphosphate, Pyrophosphate + Adenosine 5-monophosphate + Glutamate + 2 H+, proton + GMP | chloroplast | 6.3.5.2 | GRMZM2G029573_T02.CDS or GRMZM2G029573_T03.CDS or GRMZM2G029573_T04.CDS or GRMZM2G147450_T03.CDS or GRMZM2G147450_T01.CDS or GRMZM2G147450_T02.CDS or GRMZM2G029573_T01.CDS | -